Starch and sucrose metabolism in an organism or community that the file does not name
Subsystem of SRR9222310.asm1 (Gibbons-Lab/2021_microbiome_course_data), a genome-scale metabolic model of an organism or community that the file does not name. It holds 16 reactions and 13 genes.
The model file names no subsystems; reactions are grouped by the subsystem or pathway that their identifiers have in BiGG, VMH, KEGG or MetaCyc, so a group may be only a fragment of its pathway.

1. 6PHBG_2
   Cellobiose 6 phosphate C12H21O14P + H2O -> D-Glucose 6-phosphate + D-Glucose + 2 H+  (cytosol)
   Genes: k141_54_65 or k141_56_43

2. Maltose 6  phosphate glucosidase (MAL6PG), EC 3.2.1.122
   H2O + Maltose 6'-phosphate <-> D-Glucose 6-phosphate + D-Glucose  (cytosol)
   Genes: k141_54_65
   Rhea 20421, 20422; KEGG R00838, R06115; MetaNetX MNXR101336

3. Beta-glucosidase (BGLA), EC 3.2.1.21, 3.2.1.74
   Cellobiose + H2O <-> 2 D-Glucose  (cytosol)
   Genes: k141_54_65
   KEGG R00306, R06104; MetaNetX MNXR96241

4. Beta-glucoside kinase (BGLK)
   ATP + Cellobiose + H2O -> ADP + D-Glucose 6-phosphate + D-Glucose + H+  (cytosol)
   Genes: k141_68_366
   MetaNetX MNXR96243

5. FFSD_2
   H2O + Sucrose 6-phosphate -> Beta-D-fructose + D-Glucose 6-phosphate  (cytosol)
   Genes: k141_55_32

6. Glycogen synthase  ADPGlc   4 units (GLCS3_1)
   4 ADPglucose -> 4 ADP + Glycogen 4 units linear glucan + 4 H+  (cytosol)
   Genes: k141_33_140

7. 1 4 alpha glucan branching enzyme  glyg4n   bglyg4n (GLBRAN3)
   Glycogen 4 units linear glucan -> Branching glycogen 4 units  (cytosol)
   Genes: k141_33_137

8. Glycogen phosphorylase  4 units (GLCP4)
   Branching glycogen 4 units + 4 Phosphate -> 4 D-Glucose 1-phosphate  (cytosol)
   Genes: k141_33_141

9. Glycogen debranching enzyme  bglyg4n   glyg4n (GLDBRAN3)
   Branching glycogen 4 units -> Glycogen 4 units linear glucan  (cytosol)
   Genes: k141_33_136

10. Glycogen phosphorylase  4 units (GLCP3)
   Glycogen 4 units linear glucan + 4 Phosphate -> 4 D-Glucose 1-phosphate  (cytosol)
   Genes: k141_33_141

11. Isoamylase (ISOAML)
   Branching glycogen 4 units + H2O -> Maltotetraose  (cytosol)
   Genes: k141_33_136

12. RXN-12960 (MAK)
   ATP + Maltose <-> ADP + H+ + Alpha-maltose 1-phosphate  (cytosol)
   Genes: k141_64_50

13. Maltosyltransferase  4 units specific (MALTT)
   2 Alpha-maltose 1-phosphate -> Glycogen 4 units linear glucan + 2 Phosphate  (cytosol)

14. Alpha glucosidase (MALT), EC 3.2.1.20
   H2O + Maltose -> 2 D-Glucose  (cytosol)
   Genes: k141_61_13 or k141_64_50 or k141_67_31
   KEGG R00028; MetaNetX MNXR101350

15. MNXR86162 (PEPA)
   Maltose + Phosphate -> H2O + Maltose 6'-phosphate  (cytosol)
   Genes: k141_49_127

16. PGMT_2
   Beta D Glucose 1 phosphate -> D-Glucose 6-phosphate  (cytosol)
   Genes: k141_68_8